Path2Models BMID000000142534: Pyruvate metabolism
Organism: Enterobacter cloacae subsp. dissolvens SDM
40 reactions and 61 genes.
The model assigns no subsystems; reactions are grouped by the KEGG pathway of their KEGG reaction, so a group may be only a fragment of its pathway. Arrows are two-way because the pipeline did not curate directions.

1. Acetyl-CoA:acetyl-CoA C-acetyltransferase (MNXR341_i), EC 2.3.1.16, 2.3.1.9
   CoA + acetoacetyl-CoA(4-) ⇌ 2 acetyl-CoA(4-)  (intracellular)
   Genes: A3UG_09235 or A3UG_18455

2. acetyl-CoA:enzyme N6-(dihydrolipoyl)lysine S-acetyltransferase (MNXR15075_i), EC 2.3.1.12
   dihydrolipoylprotein + acetyl-CoA(4-) ⇌ CoA + [Dihydrolipoyllysine-residue acetyltransferase] S-acetyldihydrolipoyllysine  (intracellular)
   Genes: A3UG_03800 or A3UG_03795 or A3UG_03805

3. R03270 (MNXR59470_i), EC 1.2.4.1
   H(+) + [Dihydrolipoyllysine-residue acetyltransferase] S-acetyldihydrolipoyllysine + Thiamine diphosphate ⇌ 2-Hydroxyethyl-ThPP + Enzyme N6-(lipoyl)lysine  (intracellular)
   Genes: A3UG_03795 or A3UG_03800 or A3UG_03805

4. pyruvate:thiamin diphosphate acetaldehydetransferase (decarboxylating) (MNXR59103_i), EC 1.2.4.1, 2.2.1.6, 4.1.1.1
   H(+) + H(+) + pyruvate + Thiamine diphosphate ⇌ CO(2) + 2-Hydroxyethyl-ThPP  (intracellular)
   Genes: A3UG_03795 or A3UG_00165 or A3UG_00170 or A3UG_03610 or A3UG_03615 or A3UG_05865 or A3UG_22285 or A3UG_22290 or A3UG_03800 or A3UG_03805

5. ATP:oxaloacetate carboxy-lyase (transphosphorylating;phosphoenolpyruvate-forming) (MNXR4383_i), EC 4.1.1.49
   CO(2) + ADP + phosphoenolpyruvate ⇌ ATP + oxaloacetate  (intracellular)
   Genes: A3UG_21190 or A3UG_22365

6. (S)-malate:NAD+ oxidoreductase (MNXR3464_i), EC 1.1.1.299, 1.1.1.37, 1.1.1.38
   H(+) + NADH(2-) + oxaloacetate ⇌ NAD(+) + (S)-malate  (intracellular)
   Genes: A3UG_20465

7. (S)-malate hydro-lyase (fumarate-forming) (MNXR2338_i), EC 4.2.1.2
   H2O + fumarate(2-) ⇌ (S)-malate  (intracellular)
   Genes: A3UG_09770 or A3UG_09775 or A3UG_14545

8. (S)-malate:NAD+ oxidoreductase (decarboxylating) (MNXR3470_i), EC 1.1.1.38, 1.1.1.39, 1.1.1.40, 4.1.1.3
   NAD(+) + (S)-malate ⇌ NADH(2-) + CO(2) + pyruvate  (intracellular)
   Genes: A3UG_11690 or A3UG_11930 or A3UG_16545

9. phosphate:oxaloacetate carboxy-lyase (adding phosphate;phosphoenolpyruvate-forming) (MNXR4381_i), EC 4.1.1.31
   H(+) + oxaloacetate + phosphate ⇌ CO(2) + H2O + phosphoenolpyruvate  (intracellular)
   Genes: A3UG_22365 or A3UG_21190

10. (S)-Malate:NADP+ oxidoreductase(oxaloacetate-decarboxylating) (MNXR3471_i), EC 1.1.1.38, 1.1.1.39, 1.1.1.40, 4.1.1.3
   CO(2) + pyruvate + NADPH ⇌ NADP(+) + (S)-malate  (intracellular)
   Genes: A3UG_16545

11. (S)-Malate:(acceptor) oxidoreductase (MNXR59231_i), EC 1.1.5.4, 1.1.99.16
   H(+) + FAD + (S)-malate ⇌ H(+) + FADH2 + oxaloacetate  (intracellular)
   Genes: A3UG_15795

12. (S)-Lactate:oxaloacetate oxidoreductase (MNXR6946_i), EC 1.1.99.7
   pyruvate + (S)-malate ⇌ (S)-lactate + oxaloacetate  (intracellular)
   Genes: A3UG_00850

13. (S)-Lactate:ferricytochrome-c 2-oxidoreductase (MNXR3190_i), EC 1.1.2.3
   2 H(+) + pyruvate + 2 ferrocytochrome c ⇌ (S)-lactate + 2 ferricytochrome c  (intracellular)
   Genes: A3UG_00850

14. (S)-Lactate:NAD+ oxidoreductase (MNXR3215_i), EC 1.1.1.27
   H(+) + NADH(2-) + pyruvate ⇌ (S)-lactate + NAD(+)  (intracellular)
   Genes: A3UG_00850

15. enzyme N6-(dihydrolipoyl)lysine:NAD+ oxidoreductase (MNXR60456_i), EC 1.8.1.4
   H(+) + NADH(2-) + Enzyme N6-(lipoyl)lysine ⇌ dihydrolipoylprotein + NAD(+)  (intracellular)
   Genes: A3UG_03805 or A3UG_06515 or A3UG_06520 or A3UG_03795 or A3UG_03800

16. acetaldehyde:NAD+ oxidoreductase (CoA-acetylating) (MNXR353_i), EC 1.2.1.10
   H(+) + NADH(2-) + acetyl-CoA(4-) ⇌ CoA + acetaldehyde + NAD(+)  (intracellular)
   Genes: A3UG_13005

17. (R)-Lactate:NAD+ oxidoreductase (MNXR3212_i), EC 1.1.1.28
   H(+) + NADH(2-) + pyruvate ⇌ (R)-lactate + NAD(+)  (intracellular)
   Genes: A3UG_10280 or A3UG_15495

18. (R)-S-Lactoylglutathione hydrolase (MNXR2772_i), EC 3.1.2.6
   H(+) + (R)-lactate + glutathione ⇌ (R)-S-lactoylglutathionate(1-) + H2O  (intracellular)
   Genes: A3UG_04250

19. (R)-S-Lactoylglutathione methylglyoxal-lyase (isomerizing) (MNXR3231_i), EC 4.4.1.5
   methylglyoxal + glutathione ⇌ (R)-S-lactoylglutathionate(1-)  (intracellular)
   Genes: A3UG_02835 or A3UG_09590

20. (R)-Lactaldehyde:NAD+ oxidoreductase (MNXR646_i), EC 1.1.1.21, 1.1.1.78, 1.1.1.79
   H(+) + NADH(2-) + methylglyoxal ⇌ NAD(+) + (R)-lactaldehyde  (intracellular)
   Genes: A3UG_08240

21. GTP:oxaloacetate carboxy-lyase (adding GTP;phosphoenolpyruvate-forming) (MNXR55831_i), EC 4.1.1.32
   H(+) + oxaloacetate + GTP ⇌ CO(2) + GDP(2-) + phosphoenolpyruvate  (intracellular)
   Genes: A3UG_21190 or A3UG_22365

22. pyruvate:ubiquinone oxidoreductase (MNXR35807_i), EC 1.2.5.1
   H2O + pyruvate + Ubiquinone ⇌ CO(2) + acetate + Ubiquinol  (intracellular)
   Genes: A3UG_07380

23. ATP:acetate phosphotransferase (MNXR390_i), EC 2.7.2.1, 2.7.2.15
   acetyl phosphate(2-) + ADP ⇌ acetate + ATP  (intracellular)
   Genes: A3UG_16085

24. ATP:acetate adenylyltransferase (MNXR56306_i), EC 6.2.1.1
   H(+) + acetate + ATP ⇌ diphosphate(3-) + acetyl AMP  (intracellular)
   Genes: A3UG_01625

25. acetyl adenylate:CoA acetyltransferase (MNXR56276_i), EC 6.2.1.1
   H(+) + AMP + acetyl-CoA(4-) ⇌ CoA + acetyl AMP  (intracellular)
   Genes: A3UG_01625

26. diphosphate:acetate phosphotransferase (MNXR8294_i), EC 2.7.2.12
   acetyl phosphate(2-) + phosphate ⇌ diphosphate(3-) + acetate  (intracellular)
   Genes: A3UG_16085

27. Acetyl phosphate phosphohydrolase (MNXR461_i), EC 3.6.1.7
   H2O + acetyl phosphate(2-) ⇌ H(+) + acetate + phosphate  (intracellular)
   Genes: A3UG_07885

28. Acetate:CoA ligase (ADP-forming) (MNXR9724_i), EC 6.2.1.13
   CoA + acetate + ATP ⇌ acetyl-CoA(4-) + ADP + phosphate  (intracellular)
   Genes: A3UG_01625

29. acetyl-CoA:3-methyl-2-oxobutanoate C-acetyltransferase (thioester-hydrolysing, carboxymethyl-forming) (MNXR3135_i), EC 2.3.3.13, 4.1.3.12
   H2O + acetyl-CoA(4-) + 3-methyl-2-oxobutanoate ⇌ H(+) + CoA + (2S)-2-isopropylmalate(2-)  (intracellular)
   Genes: A3UG_03600 or A3UG_17655

30. acetyl-CoA:phosphate acetyltransferase (MNXR4502_i), EC 2.3.1.8
   CoA + acetyl phosphate(2-) ⇌ acetyl-CoA(4-) + phosphate  (intracellular)
   Genes: A3UG_16090

31. Acetyl-CoA:formate C-acetyltransferase (MNXR4175_i), EC 1.97.1.4, 2.3.1.54
   CoA + pyruvate ⇌ acetyl-CoA(4-) + formate  (intracellular)
   Genes: A3UG_07030 or A3UG_07525 or A3UG_19930 or A3UG_03795 or A3UG_03800 or A3UG_03805

32. acetyl-CoA:glyoxylate C-acetyltransferase (thioester-hydrolysing, carboxymethyl-forming) (MNXR3388_i), EC 2.3.3.9, 4.1.3.2
   H2O + acetyl-CoA(4-) + glyoxylate ⇌ H(+) + CoA + (S)-malate  (intracellular)
   Genes: A3UG_01335

33. (S)-malate:NADP+ oxidoreductase (MNXR3468_i), EC 1.1.1.299, 1.1.1.82
   H(+) + oxaloacetate + NADPH ⇌ NADP(+) + (S)-malate  (intracellular)
   Genes: A3UG_20465

34. Acetyl-CoA:carbon-dioxide ligase (ADP-forming) (MNXR358_i), EC 6.4.1.2
   H(+) + malonyl-CoA(5-) + ADP + phosphate ⇌ acetyl-CoA(4-) + ATP + bicarbonate  (intracellular)
   Genes: A3UG_04140 or A3UG_16210 or A3UG_20580 or A3UG_20585

35. pyruvate:ferredoxin 2-oxidoreductase (CoA-acetylating) (MNXR56605_i), EC 1.2.7.-, 1.2.7.1
   H(+) + CO(2) + reduced ferredoxin + acetyl-CoA(4-) ⇌ CoA + oxidized ferredoxin + pyruvate  (intracellular)
   Genes: A3UG_03795 or A3UG_03800 or A3UG_03805 or A3UG_07030 or A3UG_07525 or A3UG_19930 or A3UG_12140

36. ATP:pyruvate 2-O-phosphotransferase (MNXR4545_i), EC 2.7.1.40
   pyruvate + ATP ⇌ H(+) + ADP + phosphoenolpyruvate  (intracellular)
   Genes: A3UG_09440 or A3UG_13910 or A3UG_16880 or A3UG_09295

37. ATP:pyruvate,water phosphotransferase (MNXR4414_i), EC 2.7.9.2
   H2O + pyruvate + ATP ⇌ 2 H(+) + AMP + phosphoenolpyruvate + phosphate  (intracellular)
   Genes: A3UG_09295 or A3UG_09440 or A3UG_13910

38. NTP:pyruvate O2-phosphotransferase (MNXR15015_i), EC 2.7.1.40
   pyruvate + ribonucleoside triphosphate ⇌ ribonucleoside diphosphate + phosphoenolpyruvate  (intracellular)
   Genes: A3UG_09440 or A3UG_13910 or A3UG_09295

39. ITP:oxaloacetate carboxy-lyase (adding ITP; phosphoenolpyruvate-forming) (MNXR57656_i), EC 4.1.1.32, 4.1.1.49
   H(+) + CO(2) + phosphoenolpyruvate + IDP ⇌ ITP(3-) + oxaloacetate  (intracellular)
   Genes: A3UG_21190 or A3UG_22365

40. Succinate:ubiquinone oxidoreductase (MNXR35686_i), EC 1.3.5.1
   succinate(2-) + Ubiquinone ⇌ Ubiquinol + fumarate(2-)  (intracellular)
   Genes: A3UG_02015 or A3UG_02020 or A3UG_02025 or A3UG_02030 or A3UG_06495 or A3UG_06500 or A3UG_06505 or A3UG_06510 or A3UG_14535